Glycerolipid metabolism in Burkholderia sp. CCGE1001
Subsystem of Path2Models BMID000000141256, a genome-scale metabolic model of Burkholderia sp. CCGE1001. It holds 11 reactions and 24 genes.
The model assigns no subsystems; reactions are grouped by the KEGG pathway of their KEGG reaction, so a group may be only a fragment of its pathway. Arrows are two-way because the pipeline did not curate directions.

1. ATP:(R)-glycerate 3-phosphotransferase (MNXR2756_i), EC 2.7.1.31
   H(+) + 3-phospho-D-glycerate + ADP <=> D-glycerate + ATP  (intracellular)
   Genes: BC1001_1707 or MetaCyc_GI28_1724_MONOMER
   KEGG R01514

2. D-Glyceraldehyde:NAD+ oxidoreductase (MNXR2740_i), EC 1.2.1.3
   H2O + D-glyceraldehyde + NAD(+) <=> 2 H(+) + NADH(2-) + D-glycerate  (intracellular)
   Genes: BC1001_0030 or BC1001_0591 or BC1001_0859 or BC1001_3584 or BC1001_4398 or BC1001_5034 or BC1001_5143 or BC1001_5245 or BC1001_5790
   KEGG R01752

3. glycerol:NAD+ 2-oxidoreductase (MNXR2755_i), EC 1.1.1.1, 1.1.1.14, 1.1.1.287, 1.1.1.6, 1.1.99.22
   H(+) + NADH(2-) + glycerone <=> NAD(+) + alditol  (intracellular)
   KEGG R01034

4. ATP:glycerol 3-phosphotransferase (MNXR2771_i), EC 2.7.1.30
   H(+) + sn-glycerol 3-phosphate(2-) + ADP <=> ATP + alditol  (intracellular)
   Genes: BC1001_2966 or MetaCyc_GI28_3016_MONOMER
   KEGG R00847

5. sn-glycerol-3-phosphate phosphohydrolase (MNXR2452_i), EC 3.1.3.21
   H2O + sn-glycerol 3-phosphate(2-) <=> alditol + phosphate  (intracellular)
   Genes: BC1001_2966
   KEGG R00841

6. 1-acylglycerol acylhydrolase (MNXR26352_i), EC 3.1.1.23, 3.1.1.79
   H2O + a monoacylglycerol <=> H(+) + fatty acid anion + alditol  (intracellular)
   Genes: MetaCyc_GI28_2661_MONOMER
   KEGG R01351, R07293

7. ATP:glycerone phosphotransferase (MNXR1537_i), EC 2.7.1.29
   H(+) + ADP + glycerone phosphate <=> ATP + glycerone  (intracellular)
   Genes: BC1001_5982 or BC1001_5983 or MetaCyc_GI28_6068_MONOMER or MetaCyc_GI28_6067_MONOMER
   KEGG R01011

8. acyl-CoA:1-acyl-sn-glycerol-3-phosphate 2-O-acyltransferase (MNXR7806_i), EC 2.3.1.51
   a 1,2-diacylglycerol-3-phosphate + CoA <=> 1-acyl-sn-glycerol 3-phosphate + acyl-CoA  (intracellular)
   Genes: BC1001_0395 or BC1001_0650
   KEGG R02241

9. acyl-CoA:sn-glycerol-3-phosphate 1-O-acyltransferase (MNXR6027_i), EC 2.3.1.15
   CoA + 1-acyl-sn-glycerol 3-phosphate <=> acyl-CoA + sn-glycerol 3-phosphate(2-)  (intracellular)
   Genes: BC1001_2550 or BC1001_2858
   KEGG R00851

10. ATP:1,2-diacylglycerol 3-phosphotransferase (MNXR1417_i), EC 2.7.1.107
   H(+) + a 1,2-diacylglycerol-3-phosphate + ADP <=> ATP + 1,2-diacyl-sn-glycerol  (intracellular)
   Genes: BC1001_1061 or MetaCyc_GI28_1069_MONOMER
   KEGG R02240

11. 1,2-diacyl-sn-glycerol 3-phosphate phosphohydrolase (MNXR4097_i), EC 3.1.3.4, 3.1.3.81
   1,2-diacyl-sn-glycerol + phosphate <=> a 1,2-diacylglycerol-3-phosphate + H2O  (intracellular)
   Genes: BC1001_1061
   KEGG R02239